One subsystem of Gut microbiome atlas model msp_0012, a genome-scale metabolic model of Parabacteroides distasonis (metagenomic species pangenome msp_0012): 15 reactions.
The model file names no subsystems; reactions are grouped by the subsystem or pathway that their identifiers have in BiGG, VMH, KEGG or MetaCyc, so a group may be only a fragment of its pathway.

- NADH + H+ + Glycerone → NAD + Glycerol in the cytosol. Glycerol:NAD+ oxidoreductase (EC 1.1.1.6), no gene assigned.
- ATP + Glycerol → ADP + Glycerol-3-phosphate in the cytosol. ATP:glycerol 3-phosphotransferase (EC 2.7.1.30), no gene assigned.
- Glycerol-3-phosphate + Acyl-CoA → CoA + 1-Acyl-sn-glycerol 3-phosphate in the cytosol. acyl-CoA:sn-glycerol-3-phosphate 1-O-acyltransferase (EC 2.3.1.15), no gene assigned.
- 1-Acyl-sn-glycerol 3-phosphate + Acyl-CoA → CoA + 1,2-diacyl-sn-glycerol 3-phosphate in the cytosol. 1-acylglycerol-3-phosphate O-acyltransferase (EC 2.3.1.51), no gene assigned.
- NADH + H+ + D-Glyceraldehyde → NAD + Glycerol in the cytosol. Glycerol:NAD+ oxidoreductase (EC 1.1.1.1, 1.1.1.2, 1.1.1.21, 1.1.1.72), no gene assigned.
- NADPH + H+ + D-Glyceraldehyde → NADP + Glycerol in the cytosol. Glycerol:NADP+ oxidoreductase (EC 1.1.1.1, 1.1.1.2, 1.1.1.21, 1.1.1.72), no gene assigned.
- H2O + NAD + D-Glyceraldehyde → NADH + 2 H+ + Glycerate in the cytosol. D-Glyceraldehyde:NAD+ oxidoreductase (EC 1.2.1.3), no gene assigned.
- NADH + H+ + 3-Hydroxypropanal → NAD + 1,3-Propanediol in the cytosol. propane-1,3-diol:NAD+ 1-oxidoreductase (EC 1.1.1.202), no gene assigned.
- H2O + DGDG → Galactose + MGDG in the cytosol. Digalactosyl-diacylglycerol galactohydrolase (EC 3.2.1.22), no gene assigned.
- ATP + 1,2-Diacyl-sn-glycerol → ADP + 1,2-diacyl-sn-glycerol 3-phosphate in the cytosol. ATP:1,2-diacylglycerol 3-phosphotransferase (EC 2.7.1.107), no gene assigned.
- H2O + 1,2-Diacyl-sn-glycerol → Carboxylic acid + H+ + Glyceride in the cytosol. 1,2-Diacyl-sn-glycerol acylhydrolase (EC 3.1.1.3, 3.1.1.79), no gene assigned.
- UDP-glucose + 1,2-Diacyl-sn-glycerol ⇌ UDP + Glcbeta1->3acyl2Gro in the cytosol. UDPglucose:1,2-diacylglycerol 3-D-glucosyltransferase (EC 2.4.1.157), no gene assigned.
- UDP-glucose + Glcbeta1->3acyl2Gro ⇌ UDP + Diglucosyl-diacylglycerol in the cytosol. Diglucosyl diacylglycerol synthase (EC 2.4.1.-), no gene assigned.
- Phosphatidylglycerol + Diglucosyl-diacylglycerol ⇌ 1,2-Diacyl-sn-glycerol + Glycerophosphoglycoglycerolipid in the cytosol. Phosphatidylglycerol:membrane-derived-oligosaccharide-D-glucose (EC 2.7.8.20), no gene assigned.
- UDP-6-sulfoquinovose + 1,2-Diacyl-sn-glycerol ⇌ UDP + SQDG in the cytosol. UDP-sulfoquinovose:diacylglycerol alpha-D-sulfoquinovosyltransferase (EC 2.4.1.-), no gene assigned.

Subsystem: Glycerolipid metabolism